One subsystem of KBase model GCF_000009545.1, a genome-scale metabolic model of Streptococcus uberis 0140J: 45 reactions and 10 genes.
The model file names no subsystems; reactions are grouped by the subsystem or pathway that their identifiers have in BiGG, VMH, KEGG or MetaCyc, so a group may be only a fragment of its pathway.

1. diacylglycerol kinase (n-C14:1), EC 2.7.1.107
   ATP + 1,2-Diacyl-sn-glycerol ditetradec-7-enoyl ⇌ ADP + 1,2-ditetradec-7-enoyl-sn-glycerol 3-phosphate  (cytosol)
   Genes: SUB_RS02565

2. CDP-diacylglycerol synthetase (n-C14:1), EC 2.7.7.41
   CTP + 1,2-ditetradec-7-enoyl-sn-glycerol 3-phosphate ⇌ PPi + H+ + CDP-1,2-ditetradec-7-enoylglycerol  (cytosol)
   Genes: SUB_RS01355

3. Phosphatidylglycerol synthase (n-C14:1), EC 2.7.8.5
   Glycerol-3-phosphate + CDP-1,2-ditetradec-7-enoylglycerol ⇌ CMP + Phosphatidylglycerophosphate ditetradec-7-enoyl  (cytosol)
   Genes: SUB_RS09200

4. Glycerophosphodiester phosphodiesterase (Glycerophosphoglycerol), EC 3.1.4.46
   H2O + Glycerophosphoglycerol → H+ + Glycerol-3-phosphate + Glycerol  (cytosol)
   Genes: SUB_RS03770 and SUB_RS03160

5. sn-Glycerol-3-phosphate:oxygen 2-oxidoreductase, EC 1.1.3.21
   O2 + Glycerol-3-phosphate → H2O2 + Glycerone-phosphate  (cytosol)
   Genes: SUB_RS07195
   KEGG R00846

6. sn-Glycerol-3-phosphate:NADP+ 2-oxidoreductase, EC 1.1.1.94
   NADP + Glycerol-3-phosphate ⇌ NADPH + H+ + Glycerone-phosphate  (cytosol)
   Genes: SUB_RS08415
   KEGG R00844

7. sn-Glycerol-3-phosphate:NAD+ 2-oxidoreductase, EC 1.1.1.8, 1.1.1.94
   NAD + Glycerol-3-phosphate ⇌ NADH + H+ + Glycerone-phosphate  (cytosol)
   Genes: SUB_RS08415
   KEGG R00842

8. glycerol-3-phosphate acyltransferase (C18:0), EC 2.3.1.15
   H+ + Glycerol-3-phosphate + Octadecanoyl-ACP → ACP + 1-octadecanoyl-sn-glycerol 3-phosphate  (cytosol)
   Genes: SUB_RS05110 and SUB_RS00215

9. 1-octadecanoyl-sn-glycerol 3-phosphate O-acyltransferase (n-C18:0), EC 2.3.1.51
   2 H+ + Octadecanoyl-ACP + 1-octadecanoyl-sn-glycerol 3-phosphate → ACP + 1,2-dioctadecanoyl-sn-glycerol 3-phosphate  (cytosol)
   Genes: SUB_RS06230

10. CDP-diacylglycerol synthetase (n-C18:0), EC 2.7.7.41
   CTP + 1,2-dioctadecanoyl-sn-glycerol 3-phosphate ⇌ PPi + H+ + CDP-1,2-dioctadecanoylglycerol  (cytosol)
   Genes: SUB_RS01355

11. Phosphatidylglycerol synthase (n-C18:0), EC 2.7.8.5
   Glycerol-3-phosphate + CDP-1,2-dioctadecanoylglycerol ⇌ CMP + Phosphatidylglycerophosphate dioctadecanoyl  (cytosol)
   Genes: SUB_RS09200

12. phosphatidylglycerol phosphate phosphatase (n-C18:0), EC 3.1.3.27
   H2O + Phosphatidylglycerophosphate dioctadecanoyl → Phosphate + H+ + Phosphatidylglycerol dioctadecanoyl  (cytosol)

13. Phosphatidylserine syntase (n-C18:0), EC 2.7.8.8
   L-Serine + CDP-1,2-dioctadecanoylglycerol → CMP + 2 H+ + phosphatidylserine dioctadecanoyl  (cytosol)

14. Phosphatidylserine decarboxylase (n-C18:0), EC 4.1.1.65
   2 H+ + phosphatidylserine dioctadecanoyl → CO2 + phosphatidylethanolamine dioctadecanoyl  (cytosol)

15. diacylglycerol kinase (n-C18:0), EC 2.7.1.107
   ATP + 1,2-Diacyl-sn-glycerol dioctadecanoyl ⇌ ADP + 1,2-dioctadecanoyl-sn-glycerol 3-phosphate  (cytosol)
   Genes: SUB_RS02565

16. Phosphatidylglycerol synthase (n-C16:0), EC 2.7.8.5
   Glycerol-3-phosphate + CDP-1,2-dihexadecanoylglycerol ⇌ CMP + Phosphatidylglycerophosphate dihexadecanoyl  (cytosol)
   Genes: SUB_RS09200

17. Phosphatidylglycerol synthase (n-C18:1), EC 2.7.8.5
   Glycerol-3-phosphate + CDP-1,2-dioctadec-11-enoylglycerol ⇌ CMP + Phosphatidylglycerophosphate dioctadec-11-enoyl  (cytosol)
   Genes: SUB_RS09200

18. glycerol-3-phosphate acyltransferase (C12:0), EC 2.3.1.15
   Glycerol-3-phosphate + Dodecanoyl-ACP → ACP + 1-dodecanoyl-sn-glycerol 3-phosphate  (cytosol)
   Genes: SUB_RS05110 and SUB_RS00215

19. 1-tetradecanoyl-sn-glycerol 3-phosphate O-acyltransferase (n-C12:0), EC 2.3.1.51
   H+ + Dodecanoyl-ACP + 1-dodecanoyl-sn-glycerol 3-phosphate → ACP + 1,2-didodecanoyl-sn-glycerol 3-phosphate  (cytosol)
   Genes: SUB_RS06230

20. CDP-diacylglycerol synthetase (n-C12:0), EC 2.7.7.41
   CTP + 1,2-didodecanoyl-sn-glycerol 3-phosphate ⇌ PPi + H+ + CDP-1,2-didodecanoylglycerol  (cytosol)
   Genes: SUB_RS01355

21. Phosphatidylglycerol synthase (n-C12:0), EC 2.7.8.5
   Glycerol-3-phosphate + CDP-1,2-didodecanoylglycerol ⇌ CMP + Phosphatidylglycerophosphate didodecanoyl  (cytosol)
   Genes: SUB_RS09200

22. diacylglycerol kinase (n-C12:0), EC 2.7.1.107
   ATP + 1,2-Diacyl-sn-glycerol didodecanoyl ⇌ ADP + 1,2-didodecanoyl-sn-glycerol 3-phosphate  (cytosol)
   Genes: SUB_RS02565

23. glycerol-3-phosphate acyltransferase (C14:0), EC 2.3.1.15
   Glycerol-3-phosphate + Myristoyl-ACP → ACP + 1-tetradecanoyl-sn-glycerol 3-phosphate  (cytosol)
   Genes: SUB_RS05110 and SUB_RS00215

24. 1-tetradecanoyl-sn-glycerol 3-phosphate O-acyltransferase (n-C14:0), EC 2.3.1.51
   H+ + Myristoyl-ACP + 1-tetradecanoyl-sn-glycerol 3-phosphate → ACP + 1,2-ditetradecanoyl-sn-glycerol 3-phosphate  (cytosol)
   Genes: SUB_RS06230

25. CDP-diacylglycerol synthetase (n-C14:0), EC 2.7.7.41
   CTP + 1,2-ditetradecanoyl-sn-glycerol 3-phosphate ⇌ PPi + H+ + CDP-1,2-ditetradecanoylglycerol  (cytosol)
   Genes: SUB_RS01355

26. Phosphatidylglycerol synthase (n-C14:0), EC 2.7.8.5
   Glycerol-3-phosphate + CDP-1,2-ditetradecanoylglycerol ⇌ CMP + Phosphatidylglycerophosphate ditetradecanoyl  (cytosol)
   Genes: SUB_RS09200

27. diacylglycerol kinase (n-C14:0), EC 2.7.1.107
   ATP + 1,2-Diacyl-sn-glycerol ditetradecanoyl ⇌ ADP + 1,2-ditetradecanoyl-sn-glycerol 3-phosphate  (cytosol)
   Genes: SUB_RS02565

28. glycerol-3-phosphate acyltransferase (C18:1), EC 2.3.1.15
   2 H+ + Glycerol-3-phosphate + Octadecenoyl-ACP → ACP + 1-octadec-11-enoyl-sn-glycerol 3-phosphate  (cytosol)
   Genes: SUB_RS05110 and SUB_RS00215

29. 1-octadec-7-enoyl-sn-glycerol 3-phosphate O-acyltransferase (n-C18:1), EC 2.3.1.51
   H+ + Octadecenoyl-ACP + 1-octadec-11-enoyl-sn-glycerol 3-phosphate → ACP + 1,2-dioctadec-11-enoyl-sn-glycerol 3-phosphate  (cytosol)
   Genes: SUB_RS06230

30. diacylglycerol kinase (n-C18:1), EC 2.7.1.107
   ATP + 1,2-Diacyl-sn-glycerol dioctadec-11-enoyl ⇌ ADP + 1,2-dioctadec-11-enoyl-sn-glycerol 3-phosphate  (cytosol)
   Genes: SUB_RS02565

31. CDP-diacylglycerol synthetase (n-C18:1), EC 2.7.7.41
   CTP + 1,2-dioctadec-11-enoyl-sn-glycerol 3-phosphate ⇌ PPi + H+ + CDP-1,2-dioctadec-11-enoylglycerol  (cytosol)
   Genes: SUB_RS01355

32. glycerol-3-phosphate acyltransferase (C14:1), EC 2.3.1.15
   2 H+ + Glycerol-3-phosphate + Tetradecenoyl-ACP → ACP + 1-tetradec-7-enoyl-sn-glycerol 3-phosphate  (cytosol)
   Genes: SUB_RS05110 and SUB_RS00215

33. 1-tetradec-7-enoyl-sn-glycerol 3-phosphate O-acyltransferase (n-C14:1), EC 2.3.1.51
   H+ + Tetradecenoyl-ACP + 1-tetradec-7-enoyl-sn-glycerol 3-phosphate → ACP + 1,2-ditetradec-7-enoyl-sn-glycerol 3-phosphate  (cytosol)
   Genes: SUB_RS06230

34. glycerol-3-phosphate acyltransferase (C16:1), EC 2.3.1.15
   2 H+ + Glycerol-3-phosphate + Hexadecenoyl-ACP → ACP + 1-hexadec-9-enoyl-sn-glycerol 3-phosphate  (cytosol)
   Genes: SUB_RS05110 and SUB_RS00215

35. 1-hexadec-7-enoyl-sn-glycerol 3-phosphate O-acyltransferase (n-C16:1), EC 2.3.1.51
   H+ + Hexadecenoyl-ACP + 1-hexadec-9-enoyl-sn-glycerol 3-phosphate → ACP + 1,2-dihexadec-9-enoyl-sn-glycerol 3-phosphate  (cytosol)
   Genes: SUB_RS06230

36. CDP-diacylglycerol synthetase (n-C16:1), EC 2.7.7.41
   CTP + 1,2-dihexadec-9-enoyl-sn-glycerol 3-phosphate ⇌ PPi + H+ + CDP-1,2-dihexadec-9-enoylglycerol  (cytosol)
   Genes: SUB_RS01355

37. Phosphatidylglycerol synthase (n-C16:1), EC 2.7.8.5
   Glycerol-3-phosphate + CDP-1,2-dihexadec-9-enoylglycerol ⇌ CMP + Phosphatidylglycerophosphate dihexadec-9-enoyl  (cytosol)
   Genes: SUB_RS09200

38. diacylglycerol kinase (n-C16:1), EC 2.7.1.107
   ATP + 1,2-Diacyl-sn-glycerol dihexadec-9-enoyl ⇌ ADP + 1,2-dihexadec-9-enoyl-sn-glycerol 3-phosphate  (cytosol)
   Genes: SUB_RS02565

39. glycerol-3-phosphate acyltransferase (C16:0), EC 2.3.1.15
   2 H+ + Glycerol-3-phosphate + Palmitoyl-ACP → ACP + 1-hexadecanoyl-sn-glycerol 3-phosphate  (cytosol)
   Genes: SUB_RS05110 and SUB_RS00215

40. 1-hexadecanoyl-sn-glycerol 3-phosphate O-acyltransferase (n-C16:0), EC 2.3.1.51
   H+ + Palmitoyl-ACP + 1-hexadecanoyl-sn-glycerol 3-phosphate → ACP + 1,2-dihexadecanoyl-sn-glycerol 3-phosphate  (cytosol)
   Genes: SUB_RS06230

41. diacylglycerol kinase (n-C16:0), EC 2.7.1.107
   ATP + 1,2-Diacyl-sn-glycerol dihexadecanoyl ⇌ ADP + 1,2-dihexadecanoyl-sn-glycerol 3-phosphate  (cytosol)
   Genes: SUB_RS02565

42. CDP-diacylglycerol synthetase (n-C16:0), EC 2.7.7.41
   CTP + 1,2-dihexadecanoyl-sn-glycerol 3-phosphate ⇌ PPi + H+ + CDP-1,2-dihexadecanoylglycerol  (cytosol)
   Genes: SUB_RS01355

43. CTP:sn-glycerol-3-phosphate cytidylyltransferase, EC 2.7.7.39
   CTP + Glycerol-3-phosphate → PPi + CDPglycerol  (cytosol)
   KEGG R00856

44. sn-Glycero-3-phosphocholine glycerophosphohydrolase, EC 3.1.4.2, 3.1.4.46
   H2O + Glycerophosphocholine → H+ + Glycerol-3-phosphate + Choline  (cytosol)
   Genes: SUB_RS03770 and SUB_RS03160
   KEGG R01030

45. sn-Glycero-3-phosphoethanolamine glycerophosphohydrolase, EC 3.1.4.2, 3.1.4.46
   H2O + Glycerophosphoethanolamine → H+ + Glycerol-3-phosphate + Aminoethanol  (cytosol)
   Genes: SUB_RS03770 and SUB_RS03160
   KEGG R01470

Subsystem: Glycerophospholipid metabolism